One subsystem of AGORA2 Lactobacillus iners SPIN 1401G, a genome-scale metabolic model of Lactobacillus iners SPIN 1401G, version 2.01: 14 reactions and 22 genes.
Reactions are grouped by the subsystem they have in other AGORA2 strains.

1. Deoxyribokinase, EC 2.7.1.15
   ATP + 2-deoxy-D-ribose -> 2-deoxy-D-ribose 5-phosphate(2-) + ADP + H+  (cytoplasm)
   Genes: WP_006730144.1 or HMPREF9210_RS05100

2. beta-D-Glucose-6-phosphateNADP+ 1-oxoreductase, EC 1.1.1.49
   beta-D-glucose 6-phosphate + NADP+ <-> 6-phospho-D-glucono-1,5-lactone + H+ + NADPH  (cytoplasm)
   Genes: 879295.3.31_46.peg

3. 6-Phosphogluconolactonase, EC 3.1.1.31
   6-phospho-D-glucono-1,5-lactone + H2O -> 6-Phospho-D-gluconate + H+  (cytoplasm)
   Genes: 879295.3.622_32.peg

4. Phosphogluconate Dehydrogenase, EC 1.1.1.351, 1.1.1.44
   6-Phospho-D-gluconate + NADP+ -> CO2 + NADPH + D-ribulose 5-phosphate(2-)  (cytoplasm)
   Genes: 879295.3.144_18.peg

5. Ribulose 5-Phosphate 3-Epimerase, EC 5.1.3.1
   D-ribulose 5-phosphate(2-) <-> D-xylulose 5-phosphate(2-)  (cytoplasm)
   Genes: WP_006738326.1 or HMPREF9210_RS05185

6. D-Xylulose 5-phosphate D-glyceraldehyde-3-phosphate-lyase, EC 4.1.2.22
   phosphate + D-xylulose 5-phosphate(2-) -> Acetyl phosphate + Glyceraldehyde 3-phosphate + H2O  (cytoplasm)
   Genes: HMPREF9210_RS05080 or G6Z82_RS03995 [WP_006731347.1]

7. Ribose-5-Phosphate Isomerase, EC 5.3.1.6
   alpha-D-Ribose 5-phosphate <-> D-ribulose 5-phosphate(2-)  (cytoplasm)
   Genes: HMPREF9210_RS05095 or rpiA [WP_006729151.1]

8. glucose 6-phosphate dehydrogenase
   D-Glucose 6-phosphate + NADP+ -> 6-phospho-D-glucono-1,5-lactone + H+ + NADPH  (cytoplasm)
   Genes: 879295.3.31_46.peg

9. ATP:Sedoheptulose 1-Phosphotransferase, EC 2.7.1.3
   Sedoheptulose + ATP <-> Sedoheptulose 1-phosphate + ADP + H+  (cytoplasm)
   Genes: HMPREF9210_RS04310

10. ATPSedoheptulose 7-phosphate 1-phosphotransferase, EC 2.7.1.11
   ATP + Sedoheptulose 7-phosphate -> ADP + H+ + Sedoheptulose 1,7-bisphosphate  (cytoplasm)
   Genes: HMPREF9210_RS05970 or HMPREF9210_RS00680 or HMPREF9210_RS00685

11. Sedoheptulose 1,7-bisphosphate D-glyceraldehyde-3-phosphate-lyase, EC 4.1.2.13
   Sedoheptulose 1,7-bisphosphate <-> Dihydroxyacetone phosphate + D-Erythrose 4-phosphate  (cytoplasm)
   Genes: HMPREF9210_RS00465

12. Phosphopentomutase, EC 5.4.2.-, 5.4.2.2, 5.4.2.7
   alpha-D-Ribose 1-phosphate <-> alpha-D-Ribose 5-phosphate  (cytoplasm)
   Genes: HMPREF9210_RS04070 or WP_006733507.1

13. Phosphoribosylpyrophosphate Synthetase, EC 2.7.6.1
   ATP + alpha-D-Ribose 5-phosphate <-> AMP + H+ + 5-Phospho-alpha-D-ribose 1-diphosphate  (cytoplasm)
   Genes: HMPREF9210_RS01075 or G6Z82_RS06275 [WP_006729342.1] or HMPREF9210_RS03880 or WP_006731442.1

14. Ribokinase, EC 2.7.1.15
   ATP + D-ribose -> ADP + H+ + alpha-D-Ribose 5-phosphate  (cytoplasm)
   Genes: HMPREF9210_RS05100 or WP_006730144.1

Subsystem: Pentose phosphate pathway